Pyruvate metabolism in an organism or community that the file does not name
Subsystem of NT5001 (franciscozorrilla/melanie_screen_GEMs), a genome-scale metabolic model of an organism or community that the file does not name. It holds 14 reactions and 17 genes.
The model file names no subsystems; reactions are grouped by the subsystem or pathway that their identifiers have in BiGG, VMH, KEGG or MetaCyc, so a group may be only a fragment of its pathway.

reaction | equation | compartment | EC | gene rule | PMID
ACKr: Acetate kinase | Acetate + ATP <-> Acetyl phosphate + ADP | cytosol | 2.7.2.15 | NZ_AP025240_1_2775 or NZ_AP025240_1_569 | -
PTAr: Phosphotransacetylase | Acetyl-CoA + Phosphate <-> Acetyl phosphate + Coenzyme A | cytosol | 2.3.1.8 | NZ_AP025240_1_1445 or NZ_AP025240_1_568 | -
ALR3: Aldose reductase (acetol) | Acetol + H+ + Nicotinamide adenine dinucleotide phosphate - reduced -> (S)-Propane-1,2-diol + Nicotinamide adenine dinucleotide phosphate | cytosol | - | - | -
LALDO: D-Lactaldehyde NAD+ oxidoreductase (glutathione-formylating) | Reduced glutathione + D-Lactaldehyde + Nicotinamide adenine dinucleotide <-> H+ + (R)-S-Lactoylglutathione + Nicotinamide adenine dinucleotide - reduced | cytosol | - | NZ_AP025240_1_3698 | -
LDH_D: D-lactate dehydrogenase | D-Lactate + Nicotinamide adenine dinucleotide <-> H+ + Nicotinamide adenine dinucleotide - reduced + Pyruvate | cytosol | 1.1.1.28 | NZ_AP025240_1_2491 | -
PFL: Pyruvate formate lyase | Coenzyme A + Pyruvate -> Acetyl-CoA + Formate | cytosol | 2.3.1.54 | NZ_AP025240_1_2814 or NZ_AP025240_1_2815 or (NZ_AP025240_1_1553 and NZ_AP025240_1_1554) or (NZ_AP025240_1_2814 and NZ_AP025240_1_2815) | -
ACALD: Acetaldehyde dehydrogenase (acetylating) | Acetaldehyde + Coenzyme A + Nicotinamide adenine dinucleotide <-> Acetyl-CoA + H+ + Nicotinamide adenine dinucleotide - reduced | cytosol | 1.2.1.10 | NZ_AP025240_1_3144 or NZ_AP025240_1_3493 | -
ADHEr: Acetaldehyde dehydrogenase | Acetyl-CoA + 2 H+ + 2 Nicotinamide adenine dinucleotide - reduced -> Coenzyme A + Ethanol + 2 Nicotinamide adenine dinucleotide | cytosol | - | NZ_AP025240_1_3493 | -
ALCD2x: Alcohol dehydrogenase (ethanol) | Ethanol + Nicotinamide adenine dinucleotide <-> Acetaldehyde + H+ + Nicotinamide adenine dinucleotide - reduced | cytosol | 1.1.1.71 | NZ_AP025240_1_3493 | -
ALCD2ir: Alcohol dehydrogenase  reverse rxn  acetaldehyde   ethanol | Acetaldehyde + H+ + Nicotinamide adenine dinucleotide - reduced -> Ethanol + Nicotinamide adenine dinucleotide | cytosol | 1.1.1.71 | NZ_AP025240_1_3493 | -
PFOR: Pyruvate flavodoxin oxidoreductase | Coenzyme A + H+ + Pyruvate + Flavodoxin (oxidized) - obsolete -> Acetyl-CoA + CO2 + Flavodoxin (reduced) - obsolete | cytosol | 1.2.7.-, 1.2.7.1 | NZ_AP025240_1_1559 or NZ_AP025240_1_3289 | -
POR5: Pyruvate synthase | Coenzyme A + 2 Flavodoxin semi oxidized + Pyruvate -> Acetyl-CoA + CO2 + 2 Flavodoxin reduced + H+ | cytosol | - | NZ_AP025240_1_3289 | -
NAabcO: Sodium transport out via ABC system | ATP [cytosol] + H2O [cytosol] + Sodium [cytosol] -> ADP [cytosol] + H+ [cytosol] + Phosphate [cytosol] + Sodium [extracellular space] | several | 3.6.3.15, 3.6.3.7 | NZ_AP025240_1_3613 | -
OAADC: Oxaloacetate decarboxylase | H+ + Oxaloacetate -> CO2 + Pyruvate | cytosol | 4.1.1.3 | NZ_AP025240_1_2480 or NZ_AP025240_1_2481 | -

Genes: NZ_AP025240_1_3144, NZ_AP025240_1_3493, NZ_AP025240_1_2775, NZ_AP025240_1_569, NZ_AP025240_1_3698, NZ_AP025240_1_2491, NZ_AP025240_1_3613, NZ_AP025240_1_2480, NZ_AP025240_1_2481, NZ_AP025240_1_2814, NZ_AP025240_1_2815, NZ_AP025240_1_1553, NZ_AP025240_1_1554, NZ_AP025240_1_1559, NZ_AP025240_1_3289, NZ_AP025240_1_1445, NZ_AP025240_1_568